ROS DETOXIFICATION in an organism or community that the file does not name
Subsystem of AUG25_reduced_model_CF_ZeLa_P4_Bio148 (LewisLabUCSD/iCHO3K), a genome-scale metabolic model of an organism or community that the file does not name. It holds 5 reactions and 3 genes.

reaction | equation | compartment | EC | gene rule | PMID
CAT: hydrogen-peroxide:hydrogen-peroxide oxidoreductase EC:1.11.1.6 | 2 hydrogen peroxide -> 2 h2o + o2 | cytosol | 1.11.1.21, 1.11.1.6 | Cat | -
CATm: catalase | 2 hydrogen peroxide -> 2 h2o + o2 | mitochondrion | 1.11.1.21, 1.11.1.6 | Cat | -
SPODM: superoxide dismutase | 2 H+ + 2 superoxide anion -> o2 + hydrogen peroxide | cytosol | 1.15.1.1 | Sod1 | -
SPODMm: superoxide dismutase | 2 H+ + 2 superoxide anion -> o2 + hydrogen peroxide | mitochondrion | 1.15.1.1 | Sod2 | -
SPODMx: superoxide dismutase, peroxisome | 2 H+ + 2 superoxide anion -> o2 + hydrogen peroxide | peroxisome | 1.15.1.1 | Sod1 | -

Genes: Cat, Sod1, Sod2